One subsystem of modelSbo (franciscozorrilla/Chalmers-iGEM2018), a genome-scale metabolic model of an organism or community that the file does not name: 26 reactions and 22 genes.

reaction | equation | compartment | EC | gene rule | PMID
5-formethyltetrahydrofolate cyclo-ligase | 5-formyltetrahydrofolic acid + ATP → 5,10-methenyl-THF + ADP + phosphate | cytoplasm | 6.3.3.2 | KQC44215.1 | -
methenyltetrahydrofolate cyclohydrolase | 5,10-methenyl-THF + H2O ⇌ 10-formyl-THF + H+ | cytoplasm | 1.5.1.5, 3.5.4.9, 6.3.4.3 | KQC43697.1 or KQC45495.1 or KQC45496.1 | -
formate-tetrahydrofolate ligase | ATP + formate + THF ⇌ 10-formyl-THF + ADP + phosphate | cytoplasm | 1.5.1.5, 3.5.4.9, 6.3.4.3 | KQC43697.1 or KQC45495.1 or KQC45496.1 | -
glycinamide ribotide transformylase | 10-formyl-THF + 5-phospho-ribosyl-glycineamide → 5'-phosphoribosyl-N-formylglycineamide + H+ + THF | cytoplasm | 2.1.2.2 | KQC44593.1 | -
glycine hydroxymethyltransferase | L-serine + THF ⇌ 5,10-methylenetetrahydrofolate + H2O + L-glycine | cytoplasm | 2.1.2.1 | KQC42182.1 or KQC45660.1 | -
5,10-methylenetetrahydrofolate reductase (NADPH) | 5,10-methylenetetrahydrofolate + 2 H+ + NADPH → 5-methyltetrahydrofolate + NADP(+) | cytoplasm | 1.5.1.20 | KQC40600.1 or KQC43986.1 | -
methylenetetrahydrofolate dehydrogenase (NADP) | 5,10-methylenetetrahydrofolate + NADP(+) ⇌ 5,10-methenyl-THF + NADPH | cytoplasm | 1.5.1.5, 3.5.4.9, 6.3.4.3 | KQC43697.1 or KQC45495.1 or KQC45496.1 | -
methylenetetrahydrofolate dehydrogenase (NAD) | 5,10-methylenetetrahydrofolate + NAD → 5,10-methenyl-THF + NADH | cytoplasm | 1.5.1.15 | KQC42555.1 | -
thymidylate synthase | 5,10-methylenetetrahydrofolate + dUMP → dihydrofolic acid + dTMP | cytoplasm | 2.1.1.45 | KQC41076.1 | -
dihydrofolate reductase | dihydrofolic acid + H+ + NADPH → NADP(+) + THF | cytoplasm | 1.5.1.3 | KQC40932.1 | -
phosphoribosylaminoimidazolecarboxamide formyltransferase | 10-formyl-THF + AICAR ⇌ phosphoribosyl-formamido-carboxamide + THF | cytoplasm | 2.1.2.3, 3.5.4.10 | KQC41874.1 or KQC42155.1 | -
inosine monophosphate cyclohydrolase | phosphoribosyl-formamido-carboxamide ⇌ H2O + IMP | cytoplasm | 2.1.2.3, 3.5.4.10 | KQC41874.1 or KQC42155.1 | -
dihydrofolate reductase | dihydrofolic acid + H+ + NADPH → NADP(+) + THF | mitochondrion | 1.5.1.3 | KQC40932.1 | -
methylenetetrahydrofolate dehydrogenase (NADP) | 5,10-methylenetetrahydrofolate + NADP(+) ⇌ 5,10-methenyl-THF + NADPH | mitochondrion | 1.5.1.5, 3.5.4.9, 6.3.4.3 | KQC43697.1 or KQC45495.1 or KQC45496.1 | -
methenyltetrahydrifikate cyclohydrolase | 5,10-methenyl-THF + H2O ⇌ 10-formyl-THF + H+ | mitochondrion | 1.5.1.5, 3.5.4.9, 6.3.4.3 | KQC43697.1 or KQC45495.1 or KQC45496.1 | -
formate-tetrahydrofolate ligase | ATP + formate + THF ⇌ 10-formyl-THF + ADP + phosphate | mitochondrion | 1.5.1.5, 3.5.4.9, 6.3.4.3 | KQC43697.1 or KQC45495.1 or KQC45496.1 | -
methionyl-tRNA formyltransferase | 10-formyl-THF + Met-tRNA(Met) → fMet-tRNA(fMet) + H+ + THF | mitochondrion | 2.1.2.9 | KQC45407.1 | -
glycine cleavage system | L-glycine + NAD + THF → 5,10-methylenetetrahydrofolate + ammonium + carbon dioxide + NADH | mitochondrion | 1.4.4.2, 1.8.1.4, 2.1.2.10 | (KQC45714.1 and KQC44949.1 and KQC40606.1) or (KQC44174.1 and KQC41939.1) | -
glycine hydroxymethyltransferase | L-serine + THF ⇌ 5,10-methylenetetrahydrofolate + H2O + L-glycine | mitochondrion | 2.1.2.1 | KQC42182.1 or KQC45660.1 | -
glycine-cleavage complex (lipoamide) | H+ + L-glycine + lipoamide → carbon dioxide + S(8)-aminomethyldihydrolipoamide | mitochondrion | 1.4.4.2, 1.8.1.4, 2.1.2.10 | (KQC45714.1 and KQC44949.1 and KQC40606.1) or (KQC44174.1 and KQC41939.1) | -
glycine-cleavage system (lipoamide) | S(8)-aminomethyldihydrolipoamide + THF → 5,10-methylenetetrahydrofolate + ammonium + dihydrolipoamide | mitochondrion | 1.4.4.2, 1.8.1.4, 2.1.2.10 | (KQC45714.1 and KQC44949.1 and KQC40606.1) or (KQC44174.1 and KQC41939.1) | -
glycine-cleavage complex (lipoamide) | dihydrolipoamide + NAD → H+ + lipoamide + NADH | mitochondrion | 1.2.4.2, 1.4.4.2, 1.8.1.4, 2.1.2.10, 2.3.1.61 | (KQC44174.1 and KQC41939.1) or (KQC44174.1 and KQC43321.1) or (KQC44827.1 and KQC40606.1) or (KQC45714.1 and KQC44949.1 and KQC40606.1) | -
glycine-cleavage complex (lipoylprotein) | H+ + L-glycine + lipoylprotein → carbon dioxide + S(8)-aminomethyldihydrolipoylprotein | mitochondrion | 1.4.4.2, 1.8.1.4, 2.1.2.10 | (KQC45714.1 and KQC44949.1 and KQC40606.1) or (KQC44174.1 and KQC41939.1) | -
glycine-cleavage complex (lipoylprotein) | S(8)-aminomethyldihydrolipoylprotein + THF → 5,10-methylenetetrahydrofolate + ammonium + dihydrolipoylprotein | mitochondrion | 1.4.4.2, 1.8.1.4, 2.1.2.10 | (KQC45714.1 and KQC44949.1 and KQC40606.1) or (KQC44174.1 and KQC41939.1) | -
glycine-cleavage complex (lipoylprotein) | dihydrolipoylprotein + NAD → H+ + lipoylprotein + NADH | mitochondrion | 1.4.4.2, 1.8.1.4, 2.1.2.10 | (KQC45714.1 and KQC44949.1 and KQC40606.1) or (KQC44174.1 and KQC41939.1) | -
tetrahydrofolate aminomethyltransferase | 5,10-methenyl-THF + H2O → 5-formyltetrahydrofolic acid + H+ | mitochondrion | 1.4.4.2, 1.8.1.4, 2.1.2.10 | (KQC45714.1 and KQC44949.1 and KQC40606.1) or (KQC44174.1 and KQC41939.1) | -

Genes: KQC40600.1, KQC43986.1, KQC44215.1, KQC40932.1, KQC43697.1, KQC45495.1, KQC45496.1, KQC44593.1, KQC45714.1, KQC44949.1, KQC40606.1, KQC44174.1, KQC41939.1, KQC42182.1, KQC45660.1, KQC43321.1, KQC44827.1, KQC41874.1, KQC42155.1, KQC45407.1, KQC42555.1, KQC41076.1

Subsystem: One carbon pool by folate